AGORA2 Escherichia coli P0298942 10: Cholesterol metabolism
Organism: Escherichia coli P0298942 10
4 reactions and 3 genes.

1. Dimethylallyltranstransferase (DMATT), EC 2.5.1.1
   Dimethylallyl diphosphate + Isopentenyl diphosphate → Geranyl diphosphate + Diphosphate  (cytosol)
   Genes: unknown genes and ECP029894210_RS19475 and ECP029894210_RS04160
   Rhea 22411; KEGG R01658; MetaNetX MNXR97512

2. Geranyltranstransferase (GRTT), EC 2.5.1.10
   Geranyl diphosphate + Isopentenyl diphosphate → Farnesyl diphosphate + Diphosphate  (cytosol)
   Genes: unknown gene and ECP029894210_RS04160 and unknown gene and ECP029894210_RS19475
   Rhea 19364; KEGG R02003; MetaNetX MNXR99634

3. Farnesyltranstransferase (FRTT), EC 2.5.1.29
   Farnesyl diphosphate + Isopentenyl diphosphate → 2-trans,6-trans,10-trans-geranylgeranyl diphosphate(3-) + Diphosphate  (cytosol)
   Genes: ECP029894210_RS19475
   MetaNetX MNXR55435

4. Farnesyltranstransferase (Trans, Trans, Cis-Geranylgeranyl Diphosphate-Generating) (FT), EC 2.5.1.-
   Farnesyl diphosphate + Isopentenyl diphosphate → Diphosphate + trans,trans,cis-Geranylgeranyl diphosphate  (cytosol)
   Genes: ECP029894210_RS02840
   MetaNetX MNXR99666